Lactobacillus gasseri 130918 (Tjmoutinho/Lactobacillus): Glycerophospholipid metabolism
Organism: Lactobacillus gasseri 130918
8 reactions and 7 genes.
The model file names no subsystems; reactions are grouped by the subsystem or pathway that their identifiers have in BiGG, VMH, KEGG or MetaCyc, so a group may be only a fragment of its pathway.

1. sn-Glycero-3-phosphocholine glycerophosphohydrolase (rxn00758_c), EC 3.1.4.2, 3.1.4.46
   H2O + Glycerophosphocholine -> H+ + Glycerol-3-phosphate + Choline  (cytosol)
   Genes: 1403312_._3_._peg_._1442 or 1403312_._3_._peg_._1707

2. sn-Glycerol-3-phosphate:NADP+ 2-oxidoreductase (rxn00612_c), EC 1.1.1.94
   NADP + Glycerol-3-phosphate <-> NADPH + H+ + Glycerone-phosphate  (cytosol)
   Genes: 1403312_._3_._peg_._546 or 1403312_._3_._peg_._546

3. sn-Glycerol-3-phosphate:NAD+ 2-oxidoreductase (rxn00611_c), EC 1.1.1.8, 1.1.1.94
   NAD + Glycerol-3-phosphate <-> NADH + H+ + Glycerone-phosphate  (cytosol)
   Genes: 1403312_._3_._peg_._546 or 1403312_._3_._peg_._546

4. sn-Glycero-3-phosphoethanolamine glycerophosphohydrolase (rxn01073_c), EC 3.1.4.2, 3.1.4.46
   H2O + Glycerophosphoethanolamine <-> H+ + Glycerol-3-phosphate + Aminoethanol  (cytosol)
   Genes: 1403312_._3_._peg_._1442 or 1403312_._3_._peg_._1707

5. CTP:sn-glycerol-3-phosphate cytidylyltransferase (rxn00621_c), EC 2.7.7.39
   CTP + Glycerol-3-phosphate <-> PPi + CDPglycerol  (cytosol)
   Genes: 1403312_._3_._peg_._372

6. ethanolamine ammonia-lyase (acetaldehyde-forming) (rxn00539_c), EC 4.3.1.7
   Aminoethanol <-> NH3 + Acetaldehyde  (cytosol)
   Genes: 1403312_._3_._peg_._1485

7. ATP:choline phosphotransferase (rxn00751_c), EC 2.7.1.32
   ATP + Choline <-> ADP + H+ + Phosphocholine  (cytosol)
   Genes: 1403312_._3_._peg_._955

8. CTP:ethanolamine-phosphate cytidylyltransferase (rxn01479_c), EC 2.7.7.14
   CTP + Phosphoethanolamine <-> PPi + CDPethanolamine  (cytosol)
   Genes: 1403312_._3_._peg_._468

Genes: 1403312_._3_._peg_._1485, 1403312_._3_._peg_._546, 1403312_._3_._peg_._1442, 1403312_._3_._peg_._1707, 1403312_._3_._peg_._468, 1403312_._3_._peg_._955, 1403312_._3_._peg_._372